One subsystem of AGORA2 Pseudomonas aeruginosa PAO1, a genome-scale metabolic model of Pseudomonas aeruginosa PAO1, version 2.01: 13 reactions and 17 genes.
Reactions are grouped by the subsystem they have in other AGORA2 strains.

1. N-Acyl-D-glucosamine 6-phosphate 2-epimerase
   N-Acyl-D-mannosamine 6-phosphate <=> N-Acyl-D-glucosamine 6-phosphate  (cytoplasm)
   Genes: DW52_RS0106695

2. Hexosaminidase, EC 3.2.1.52
   N,N-diacetylchitobiose + H2O <=> 2 N-acetyl-D-glucosamine  (cytoplasm)
   Genes: WP_003118092.1

3. N-acetylmannosamine 6-phosphate epimerase, EC 5.1.3.9
   N-acetyl-D-mannosamine 6-phosphate(2-) <=> N-acetyl-D-glucosamine 6-phosphate(2-)  (cytoplasm)
   Genes: DW52_RS0106695

4. N-Acetylglucosamine-6-Phosphate Deacetylase, EC 3.5.1.25
   N-acetyl-D-glucosamine 6-phosphate(2-) + H2O => Acetate + D-Glucosamine 6-phosphate  (cytoplasm)
   Genes: WP_003113826.1 or DW52_RS0121645

5. CDPglucose 4,6-hydro-lyase, EC 4.2.1.45
   CDPglucose => CDP-4-dehydro-6-deoxy-D-glucose + H2O  (cytoplasm)
   Genes: WP_003095958.1 or DW52_RS0129285

6. UDPglucosamine 4-epimerase
   UDP-glucosamine <=> UDP-galactosamine  (cytoplasm)
   Genes: WP_049872877.1 or DW52_RS0118185 or DW52_RS0123415 or DW52_RS0107865

7. Glutamine-Fructose-6-Phosphate Transaminase, EC 2.6.1.16
   D-Fructose 6-phosphate + L-glutamine => D-Glucosamine 6-phosphate + L-glutamate  (cytoplasm)
   Genes: 208964.12.5815.peg

8. UDP-N-Acetylglucosamine Diphosphorylase, EC 2.7.7.23
   N-Acetyl-D-glucosamine 1-phosphate + H+ + UTP => Diphosphate + UDP-N-acetyl-alpha-D-glucosamine(2-)  (cytoplasm)
   Genes: 208964.12.5818_5_4.peg

9. UDP-N-acetylglucosamine 2-epimerase, EC 5.1.3.14
   UDP-N-acetyl-alpha-D-glucosamine(2-) <=> UDP-N-acetyl-D-mannosamine  (cytoplasm)
   Genes: WP_003113418.1

10. UDP-N-acetyl-D-glucosamine 2-epimerase (Hydrolysis), EC 3.2.1.183, 5.1.3.14, 5.1.3.7
   H2O + UDP-N-acetyl-alpha-D-glucosamine(2-) <=> N-acetyl-D-mannosamine + H+ + UDP  (cytoplasm)
   Genes: WP_003113418.1

11. UDP-N-Acetylglucosamine 4-Epimerase, EC 5.1.3.7
   UDP-N-acetyl-alpha-D-glucosamine(2-) <=> UDP-N-acetyl-D-galactosamine(2-)  (cytoplasm)
   Genes: DW52_RS0107865 or DW52_RS0123415 or WP_049872877.1 or DW52_RS0118185

12. UDP-N-acetylglucosamine acyltransferase, EC 2.3.1.129
   (R)-3-Hydroxytetradecanoyl-[acyl-carrier protein] + UDP-N-acetyl-alpha-D-glucosamine(2-) <=> acyl carrier protein + UDP-3-O-(3-hydroxytetradecanoyl)-N-acetylglucosamine  (cytoplasm)
   Genes: DW52_RS0121020 or WP_003092373.1

13. UDP-N-acetylglucosamine 1-carboxyvinyltransferase (EC 2.5.1.7)
   Phosphoenolpyruvate + UDP-N-acetyl-alpha-D-glucosamine(2-) <=> phosphate + UDP-N-acetyl-3-O-(1-carboxyvinyl)-D-glucosamine  (cytoplasm)
   Genes: WP_003094332.1 or DW52_RS0125615

Subsystem: Aminosugar metabolism